One subsystem of Gut microbiome atlas model msp_0760, a genome-scale metabolic model of Clostridium sp. 29 15 & CAG:265 (metagenomic species pangenome msp_0760): 28 reactions.
The model file names no subsystems; reactions are grouped by the subsystem or pathway that their identifiers have in BiGG, VMH, KEGG or MetaCyc, so a group may be only a fragment of its pathway.

- 2 5-Aminolevulinate => 2 H2O + H+ + Porphobilinogen in the cytosol. 5-Aminolevulinate hydro-lyase(adding 5-aminolevulinate and (EC 4.2.1.24), no gene assigned.
- H2O + 4 Porphobilinogen => 4 NH3 + Hydroxymethylbilane in the cytosol. Porphobilinogen ammonia-lyase (polymerizing) (EC 2.5.1.61, 4.3.1.8), no gene assigned.
- Hydroxymethylbilane <=> H2O + UroporphyrinogenIII in the cytosol. Hydroxymethylbilane hydro-lyase(cyclizing) (EC 4.2.1.75), no gene assigned.
- 2 S-Adenosyl-L-methionine + UroporphyrinogenIII <=> 2 S-Adenosyl-homocysteine + 2 H+ + Precorrin 2 in the cytosol. S-Adenosyl-L-methionine:uroporphyrin-III C-methyltransferase (EC 2.1.1.107), no gene assigned.
- S-Adenosyl-homocysteine + H+ + Cobalt-precorrin 6 => S-Adenosyl-L-methionine + Cobalt-precorrin 5B in the cytosol. rxn07587 (EC 2.1.1.195), no gene assigned.
- 2 S-Adenosyl-L-methionine + CoproporphyrinogenIII <=> 2 CO2 + 2 L-Methionine + ProtoporphyrinogenIX + 2 5'-Deoxyadenosine in the cytosol. coproporphyrinogen-III:S-adenosyl-L-methionine (EC 1.3.99.22), no gene assigned.
- 5-Aminolevulinate <=> L-Glutamate1-semialdehyde in the cytosol. (S)-4-Amino-5-oxopentanoate 4,5-aminomutase (EC 5.4.3.8), no gene assigned.
- NADPH + H+ + L-Glutamyl-tRNA-Glu <=> NADP + L-Glutamate1-semialdehyde + tRNA-Glu in the cytosol. L-glutamate-semialdehyde: NADP+ (EC 1.2.1.70), no gene assigned.
- ATP + L-Glutamate + H+ + tRNA-Glu => PPi + AMP + L-Glutamyl-tRNA-Glu in the cytosol. L-Glutamate:tRNA(Glu) ligase (AMP-forming) (EC 6.1.1.17, 6.1.1.24), no gene assigned.
- 2 H+ + Siroheme => Sirohydrochlorin + Fe2+ in the cytosol. S-Adenosyl-L-methionine:uroporphyrin-III C-methyltransferase (EC 4.99.1.4), no gene assigned.
- NADH + H+ + Sirohydrochlorin => NAD + Precorrin 2 in the cytosol. S-Adenosyl-L-methionine:uroporphyrin-III C-methyltransferase (EC 1.3.1.76, 2.1.1.107), no gene assigned.
- O2 + 4 H+ + 4 Fe2+ => 2 H2O + 4 fe3 in the cytosol. Fe(II):oxygen oxidoreductase (EC 1.16.3.1), no gene assigned.
- Protoporphyrin + Fe2+ => Heme + 2 H+ in the cytosol. Protoporphyrin ferro-lyase (EC 4.99.1.1), no gene assigned.
- Nicotinate ribonucleotide + Dimethylbenzimidazole <=> H+ + Niacin + alpha-Ribazole 5'-phosphate in the cytosol. Nicotinate-nucleotide:dimethylbenzimidazole (EC 2.4.2.21), no gene assigned.
- H2O + alpha-Ribazole 5'-phosphate => Phosphate + H+ + alpha-Ribazole in the cytosol. alpha-ribazole 5-phosphate phosphatase (EC 3.1.3.73), no gene assigned.
- alpha-Ribazole + Adenosylcobinamide-GDP <=> GMP + Calomide in the cytosol. Adenosylcobalamin 5'-phosphate synthase (EC 2.7.8.26), no gene assigned.
- ATP + Cbl <=> Calomide + Triphosphate in the cytosol. cob(I)alamin adenosyltransferase (EC 2.5.1.17), no gene assigned.
- Triphosphate + Adenosyl cobyrinate diamide => ATP + Cob(I)yrinate diamide in the cytosol. ATP:cob(I)yrinic acid-a,c-diamide Cobeta-adenosyltransferase (EC 2.5.1.17), no gene assigned.
- Triphosphate + Adenosyl cobinamide => ATP + Cobinamide in the cytosol. ATP:cobinamide Cobeta-adenosyltransferase (EC 2.5.1.17), no gene assigned.
- NADP + Precorrin 6B <=> NADPH + H+ + Precorrin 6A in the cytosol. precorrin-6Y:NADP+ oxidoreductase (EC 1.3.1.54), no gene assigned.
- ADP + H+ + Adenosyl cobinamide phosphate => ATP + Adenosyl cobinamide in the cytosol. Adenosyl cobinamide kinase (EC 2.7.1.156), no gene assigned.
- GTP + H+ + Adenosyl cobinamide phosphate <=> PPi + Adenosylcobinamide-GDP in the cytosol. Adenosyl cobinamide phosphate guanyltransferase (EC 2.7.7.62), no gene assigned.
- Cobalt-precorrin 2 => 2 H+ + Co2+ + Sirohydrochlorin in the cytosol. sirohydrochlorin cobalt-lyase (EC 4.99.1.3), no gene assigned.
- NADPH + H+ + Cobalt-precorrin 6 <=> NADP + Cobalt-precorrin 6B in the cytosol. precorrin-6A reductase (EC 1.3.1.54), no gene assigned.
- H+ + L-Threonine phosphate => CO2 + (R)-1-Aminopropan-2-yl phosphate in the cytosol. L-threonine-O-3-phosphate carboxy-lyase (EC 4.1.1.81), no gene assigned.
- GDP + H+ + Adenosyl cobinamide phosphate => GTP + Adenosyl cobinamide in the cytosol. rxn04413 (EC 2.7.1.156), no gene assigned.
- 2 H2O + 2 ATP + 2 L-Glutamine + Hydrogenobyrinate <=> 2 ADP + 2 Phosphate + 2 L-Glutamate + 2 H+ + Hydrogenobyrinate diamide in the cytosol. rxn06887 (EC 6.3.5.9), no gene assigned.
- 2 H2O + 2 ATP + 2 L-Glutamine + Cobyrinate <=> 2 ADP + 2 Phosphate + 2 L-Glutamate + 2 H+ + Cob(II)yrinate diamide in the cytosol. rxn06979 (EC 6.3.1.-), no gene assigned.

Subsystem: Porphyrin and chlorophyll metabolism